Cardiolipin Biosynthesis CL(i-12:0/i-24:0/a-15:0/a-25:0)[rac] (PW519690)

Organism: Homo sapiens
Category: Metabolic

Description:
Cardiolipin (CL) is an important component of the inner mitochondrial membrane where it constitutes about 20% of the total lipid composition. It is essential for the optimal function of numerous enzymes that are involved in mitochondrial energy metabolism (Wikipedia). Cardiolipin biosynthesis occurs mainly in the mitochondria, but there also exists an alternative synthesis route for CDP-diacylglycerol that takes place in the endoplasmic reticulum. This second route may supplement this pathway. All membrane-localized enzymes are coloured dark green in the image. First, dihydroxyacetone phosphate (or glycerone phosphate) from glycolysis is used by the cytosolic enzyme glycerol-3-phosphate dehydrogenase [NAD(+)] to synthesize sn-glycerol 3-phosphate. Second, the mitochondrial outer membrane enzyme glycerol-3-phosphate acyltransferase esterifies an acyl-group to the sn-1 position of sn-glycerol 3-phosphate to form 1-acyl-sn-glycerol 3-phosphate (lysophosphatidic acid or LPA). Third, the enzyme 1-acyl-sn-glycerol-3-phosphate acyltransferase converts LPA into phosphatidic acid (PA or 1,2-diacyl-sn-glycerol 3-phosphate) by esterifying an acyl-group to the sn-2 position of the glycerol backbone. PA is then transferred to the inner mitochondrial membrane to continue cardiolipin synthesis. Fourth, magnesium-dependent phosphatidate cytidylyltransferase catalyzes the conversion of PA into CDP-diacylglycerol. Fifth, CDP-diacylglycerol--glycerol-3-phosphate 3-phosphatidyltransferase synthesizes phosphatidylglycerophosphate (PGP). Sixth, phosphatidylglycerophosphatase and protein-tyrosine phosphatase dephosphorylates PGP to form phosphatidylglycerol (PG). Last, cardiolipin synthase catalyzes the synthesis of cardiolipin by transferring a phosphatidyl group from a second CDP-diacylglycerol to PG. It requires a divalent metal cation cofactor.

Reactions among these elements:
1. Dihydroxyacetone phosphate + NADH => Glycerol 3-phosphate + NAD; enzyme: Glycerol-3-phosphate dehydrogenase [NAD(+)], cytoplasmic (GPD1)
2. Isododecanoyl-CoA + Glycerol 3-phosphate => Coenzyme A + LysoPA(i-12:0/0:0); enzyme: Glycerol-3-phosphate acyltransferase (GPAM)
3. LysoPA(i-12:0/0:0) + Isotetracosanoyl-CoA => PA(i-12:0/i-24:0) + Coenzyme A; enzyme: 1-Acyl-sn-glycerol-3-phosphate acyltransferase epsilon (AGPAT5)
4. Cytidine triphosphate + PA(i-12:0/i-24:0) => Pyrophosphate + CDP-DG(i-12:0/i-24:0); enzyme: Phosphatidate cytidylyltransferase 2 (CDS2)
5. CDP-DG(i-12:0/i-24:0) + Glycerol 3-phosphate => PGP(i-12:0/i-24:0) + Cytidine monophosphate; enzyme: CDP-diacylglycerol--glycerol-3-phosphate 3-phosphatidyltransferase, mitochondrial (PGS1)

Proteins:
Glycerol-3-phosphate dehydrogenase [NAD(+)], cytoplasmic (GPD1, P21695); 1-Acyl-sn-glycerol-3-phosphate acyltransferase epsilon (AGPAT5, Q9NUQ2); Phosphatidate cytidylyltransferase 2 (CDS2, O95674); CDP-diacylglycerol--glycerol-3-phosphate 3-phosphatidyltransferase, mitochondrial (PGS1, Q32NB8); Phosphatidylglycerophosphatase and protein-tyrosine phosphatase 1 (PTPMT1, Q8WUK0); Cardiolipin synthase (CRLS1, Q9UJA2); Glycerol-3-phosphate acyltransferase

Genes in the diagram:
GPAM

Metabolites:
CDP-DG(a-15:0/a-25:0); CDP-DG(i-12:0/i-24:0); Coenzyme A; Cytidine monophosphate; Cytidine triphosphate; Dihydroxyacetone phosphate; Glycerol 3-phosphate; Hydrogen Ion; Isododecanoyl-CoA; Isotetracosanoyl-CoA; LysoPA(i-12:0/0:0); NAD; NADH; PA(i-12:0/i-24:0); PG(16:0/16:0); PGP(i-12:0/i-24:0); Phosphate; Pyrophosphate; Water

References:
PMID 16678169, PMID 21173190, PMID 22409430, PMID 16460752